Murein Biosynthesis in an organism or community that the file does not name
Subsystem of WT_bin_22_pep (JianfengLiu1/Biohydrogen_GEMs_iMeta), a genome-scale metabolic model of an organism or community that the file does not name. It holds 12 reactions and 5 genes.
The model file names no subsystems; reactions are grouped by the subsystem or pathway that their identifiers have in BiGG, VMH, KEGG or MetaCyc, so a group may be only a fragment of its pathway.

- H2O + Two linked disacharide tetrapeptide murein units (uncrosslinked, middle of chain) => D-Alanine + Two linked disacharide tetrapeptide and tripeptide murein units (uncrosslinked, middle of chain) in the periplasm. Murein L,D-carboxypeptidase (murein4p4p) (periplasm) (EC 3.4.17.13), encoded by WT_bin_22_GM000473 or WT_bin_22_GM001030.
- H2O + Two linked disacharide tetrapeptide and tripeptide murein units (uncrosslinked, middle of chain) => D-Alanine + Two linked disacharide tripeptide murein units (uncrosslinked, middle of chain) in the periplasm. Murein L,D-carboxypeptidase (murein4p3p) (periplasm) (EC 3.4.17.13), encoded by WT_bin_22_GM000473 or WT_bin_22_GM001030.
- 2 Undecaprenyl-diphospho-N-acetylmuramoyl-(N-acetylglucosamine)-L-ala-D-glu-meso-2,6-diaminopimeloyl-D-ala-D-ala [cytosol] => 2 H+ [cytosol] + Two linked disacharide pentapeptide murein units (uncrosslinked, middle of chain) [periplasm] + 2 Undecaprenyl diphosphate [cytosol]. Murein polymerizing transglycosylase, encoded by WT_bin_22_GM000031 or WT_bin_22_GM001235 or (WT_bin_22_GM000031 and WT_bin_22_GM001235).
- Two linked disacharide pentapeptide murein units (uncrosslinked, middle of chain) => D-Alanine + Two disacharide linked murein units, pentapeptide crosslinked tetrapeptide (A2pm->D-ala) (middle of chain) in the periplasm. Murein crosslinking transpeptidase 1A:(A2pm->D-ala) (periplasm), encoded by WT_bin_22_GM000850.
- H2O + Two disacharide linked murein units, pentapeptide crosslinked tetrapeptide (A2pm->D-ala) (middle of chain) => D-Alanyl-D-alanine + Two disacharide linked murein units, tripeptide crosslinked tetrapeptide (A2pm->D-ala) (middle of chain) in the periplasm. Murein L,D-carboxypeptidase (murein5px4p) (periplasm) (EC 3.4.17.13), encoded by WT_bin_22_GM000473 or WT_bin_22_GM001030.
- Two linked disacharide pentapeptide murein units (uncrosslinked, middle of chain) => D-Alanyl-D-alanine + Two disacharide linked murein units, pentapeptide corsslinked tripeptide (A2pm->A2pm) (middle of chain) in the periplasm. Murein crosslinking transpeptidase 1B:(A2pm->A2pm) (periplasm), encoded by WT_bin_22_GM001030.
- H2O + Two disacharide linked murein units, pentapeptide corsslinked tripeptide (A2pm->A2pm) (middle of chain) => D-Alanyl-D-alanine + Two disacharide linked murein units, tripeptide crosslinked tripeptide (A2pm->A2pm) (middle of chain) in the periplasm. Murein L,D-carboxypeptidase (murein5px3p) (periplasm) (EC 3.4.17.13), encoded by WT_bin_22_GM000473 or WT_bin_22_GM001030.
- H2O + Two linked disacharide pentapeptide murein units (uncrosslinked, middle of chain) => D-Alanyl-D-alanine + Two linked disacharide pentapeptide and tripeptide murein units (uncrosslinked, middle of chain) in the periplasm. Murein L,D-carboxypeptidase (murein5p5p) (periplasm) (EC 3.4.17.13), encoded by WT_bin_22_GM000473 or WT_bin_22_GM001030.
- H2O + Two linked disacharide pentapeptide and tripeptide murein units (uncrosslinked, middle of chain) => D-Alanine + Two linked disacharide tetrapeptide and tripeptide murein units (uncrosslinked, middle of chain) in the periplasm. Murein D,D-carboxypeptidase (murein5p3p) (periplasm) (EC 3.4.16.4), no gene assigned.
- Two linked disacharide pentapeptide murein units (uncrosslinked, middle of chain) [periplasm] + Undecaprenyl-diphospho-N-acetylmuramoyl-(N-acetylglucosamine)-L-ala-D-glu-meso-2,6-diaminopimeloyl-D-ala-D-ala [cytosol] => H+ [cytosol] + Three linked disacharide pentapeptide murein units (uncrosslinked, middle of chain) [periplasm] + Undecaprenyl diphosphate [cytosol]. Murein polymerizing transglycosylase 2 (three linked units), encoded by WT_bin_22_GM000031 or WT_bin_22_GM001235 or (WT_bin_22_GM000031 and WT_bin_22_GM001235).
- Three linked disacharide pentapeptide murein units (uncrosslinked, middle of chain) => 2 D-Alanine + Three disacharide linked murein units (pentapeptide crosslinked tetrapeptide (A2pm->D-ala) tetrapeptide corsslinked tetrapeptide (A2pm->D-ala)) (middle of chain) in the periplasm. Murein crosslinking transpeptidase 1A:(A2pm->D-ala) (periplasm), encoded by WT_bin_22_GM000850.
- H2O + Three disacharide linked murein units (pentapeptide crosslinked tetrapeptide (A2pm->D-ala) tetrapeptide corsslinked tetrapeptide (A2pm->D-ala)) (middle of chain) => D-Alanine + Three disacharide linked murein units (tetrapeptide crosslinked tetrapeptide (A2pm->D-ala) & tetrapeptide corsslinked tetrapeptide (A2pm->D-ala)) (middle of chain) in the periplasm. Murein D,D-carboxypeptidase (murein5px4px4p) (periplasm) (EC 3.4.16.4), no gene assigned.

Genes: WT_bin_22_GM000850, WT_bin_22_GM001030, WT_bin_22_GM000473, WT_bin_22_GM000031, WT_bin_22_GM001235